glycerol-3-phosphate to fumarate electron transfer in an organism or community that the file does not name
Subsystem of L_lactis_NZ9000 (DriesClose/Validation-PaRMMoSaHN), a genome-scale metabolic model of an organism or community that the file does not name. It holds 13 reactions and 2 genes.

1. glycerol-3-phosphate dehydrogenase (menaquinone 7) (rxn05739_c0), EC 1.1.5.3
   Glycerol-3-phosphate + Menaquinone 7 => Glycerone-phosphate + mql7  (cytosol)
   Genes: KDHFCO_05760

2. sn-glycerol 3-phosphate:ubiquinone-8 oxidoreductase (rxn08556_c0), EC 1.1.5.3
   Glycerol-3-phosphate + Ubiquinone-8 => Glycerone-phosphate + Ubiquinol-8  (cytosol)
   Genes: KDHFCO_05760

3. glycerol-3-phosphate dehydrogenase (methylmenaquinone 7) (rxn13709_c0), EC 1.1.5.3
   Glycerol-3-phosphate + methylmenaquinone 7 => Glycerone-phosphate + methymenaquinol 7  (cytosol)
   Genes: KDHFCO_05760

4. sn-glycerol 3-phosphate:ubiquinone oxidoreductase (rxn14017_c0), EC 1.1.5.3
   Glycerol-3-phosphate + Q => Glycerone-phosphate + QH2  (cytosol)
   Genes: KDHFCO_05760

5. sn-glycerol 3-phosphate:quinone oxidoreductase (rxn14229_c0), EC 1.1.5.3
   Glycerol-3-phosphate + Chinone => Glycerone-phosphate + Quinol  (cytosol)
   Genes: KDHFCO_05760

6. fumarate reductase (rxn08527_c0), EC 1.3.5.1
   Fumarate + Menaquinol 8 => Succinate + Menaquinone 8  (cytosol)
   Genes: KDHFCO_02040

7. fumarate reductase complex (i.e. FRD, involved in anaerobic respiration, repressed in aerobic respiration) (rxn09272_c0), EC 1.3.5.1
   Succinate + Ubiquinone-8 => Fumarate + Ubiquinol-8  (cytosol)

8. fumarate reductase (rxn08528_c0), EC 1.3.5.1
   Fumarate + 2-Demethylmenaquinol 8 => Succinate + 2-Demethylmenaquinone 8  (cytosol)
   Genes: KDHFCO_02040

9. Succinic dehydrogenase (rxn09417_c0), EC 1.3.5.1
   Succinate + Ubiquinone-6 => Fumarate + Ubiquinol-6  (cytosol)

10. succinate dehydrogenase (menaquinol 7:0 proton) (rxn13706_c0), EC 1.3.5.1
   Fumarate [cytosol] + mql7 [extracellular space] <=> Succinate [cytosol] + Menaquinone 7 [extracellular space]
   Genes: KDHFCO_02040

11. succinate dehydrogenase (methylmenaquinol 7: 0proton) (rxn13707_c0), EC 1.3.5.1
   Fumarate [cytosol] + methymenaquinol 7 [extracellular space] => Succinate [cytosol] + methylmenaquinone 7 [extracellular space]
   Genes: KDHFCO_02040

12. anaerobic glycerol-3-phosphate dehydrogenase (rxn08558_c0), EC 1.1.5.3
   Glycerol-3-phosphate + 2-Demethylmenaquinone 8 => Glycerone-phosphate + 2-Demethylmenaquinol 8  (cytosol)
   Genes: KDHFCO_05760

13. glycerol-3-phosphate dehydrogenase (menaquinone-8) (rxn08557_c0), EC 1.1.5.3
   Glycerol-3-phosphate + Menaquinone 8 => Glycerone-phosphate + Menaquinol 8  (cytosol)
   Genes: KDHFCO_05760

Genes: KDHFCO_05760, KDHFCO_02040